One subsystem of Lactobacillus farciminis strain CNCM-I-3699-S (Tjmoutinho/Lactobacillus), a genome-scale metabolic model of Companilactobacillus farciminis: 3 reactions and 3 genes.
The model file names no subsystems; reactions are grouped by the subsystem or pathway that their identifiers have in BiGG, VMH, KEGG or MetaCyc, so a group may be only a fragment of its pathway.

reaction | equation | compartment | EC | gene rule | PMID
glutamate racemase | L-Glutamate ⇌ D-Glutamate | cytosol | 5.1.1.3 | 1612_._27_._peg_._175 or 1612_._27_._peg_._1553 | -
UDP-N-acetylmuramoyl-L-alanine:D-glutamate ligase(ADP-forming) | ATP + D-Glutamate + UDP-N-acetylmuramoyl-L-alanine → ADP + Phosphate + H+ + UDP-N-acetylmuramoyl-L-alanyl-D-glutamate | cytosol | 6.3.2.9 | 1612_._27_._peg_._2252 | -
UDP-N-acetylmuramate:L-alanine ligase (ADP-forming) | ATP + L-Alanine + UDP-MurNAc → ADP + Phosphate + H+ + UDP-N-acetylmuramoyl-L-alanine | cytosol | 6.3.2.8 | - | -

Genes: 1612_._27_._peg_._2252, 1612_._27_._peg_._175, 1612_._27_._peg_._1553

Subsystem: D-Glutamine and D-glutamate metabolism